Serine Biosynthesis and Metabolism (PW331816)

Organism: Mycoplasma pneumoniae M129
Category: Metabolic
Propagated by homology from PW000809

Description
Serine biosynthesis is a major metabolic pathway in E. coli. Its end product, serine, is not only used in protein synthesis, but also as a precursor for the biosynthesis of glycine, cysteine, tryptophan, and phospholipids. In addition, it directly or indirectly serves as a source of one-carbon units for the biosynthesis of various compounds. The biosynthesis of serine starts with 3-phosphoglyceric acid being metabolized by a NAD driven D-3-phosphoglycerate dehydrogenase / α-ketoglutarate reductase resulting in the release of a NADH, a hydrogen ion and a phosphohydroxypyruvic acid. The latter compound then interacts with an L-glutamic acid through a 3-phosphoserine aminotransferase / phosphohydroxythreonine aminotransferase resulting in oxoglutaric acid and DL-D-phosphoserine. The DL-D-phosphoserine can also be imported into the cytoplasm through a phosphonate ABC transporter. The DL-D-phosphoserine is dephosphorylated by interacting with a water molecule through a phosphoserine phosphatase resulting in the release of a phosphate and an L-serine L-serine is then metabolized by being dehydrated through either a L-serine dehydratase 2 or a L-serine dehydratase 1 resulting in the release of a water molecule, a hydrogen ion and a 2-aminoacrylic acid. The latter compound is an isomer of a 2-iminopropanoate which reacts spontaneously with a water molecule and a hydrogen ion resulting in the release of Ammonium and pyruvic acid. Pyruvic acid then interacts with a coenzyme A through a NAD driven pyruvate dehydrogenase complex resulting in the release of a NADH, a carbon dioxide and an acetyl-CoA.